One subsystem of blankName (saracardoso/Metabolic_Models), a genome-scale metabolic model of Homo sapiens: 12 reactions and 9 genes.

reaction | equation | compartment | EC | gene rule | PMID
MAR07128 | ATP + H+ + selenate -> adenylylselenate + PPi | cytosol | 2.7.7.4 | PAPSS1 or PAPSS2 | -
MAR07129 | adenylylselenate + ATP -> 3-phosphoadenylylselenate + ADP + H+ | cytosol | 2.7.1.25 | PAPSS1 or PAPSS2 | -
MAR07130 | 3-phosphoadenylylselenate + NADPH -> H+ + NADP+ + PAP + selenite | cytosol | - | - | -
MAR07131 | 4 H+ + 3 NADPH + selenite <-> 3 H2O + 3 NADP+ + selenide | cytosol | 1.8.1.9 | TXNRD2 or TXNRD3 or TXNRD1 | -
MAR07133 | alanine + H+ + pyridoxal-phosphate + selenide <-> pyridoxine-phosphate + selenocysteine | cytosol | 4.4.1.16 | SCLY | -
MAR07140 | H+ + SAH + se-methyl-L-selenocysteine <-> SAM + selenocysteine | cytosol | 2.1.1.9 | - | -
MAR07137 | H2O + selenomethionine <-> 2-oxobutyrate + H+ + methaneselenol + NH3 | cytosol | 4.4.1.1 | CTH | -
MAR07141 | H2O + se-methyl-L-selenocysteine -> H+ + methaneselenol + NH3 + pyruvate | cytosol | 4.4.1.16 | SCLY | -
MAR07647 | D-alanine + H2O + O2 -> H+ + H2O2 + NH3 + pyruvate | peroxisome | 1.4.3.3 | DAO | - Closed in the default model.
MAR08689 | D-arginine + H2O + O2 -> 5-guanidino-2-oxopentanoate + H+ + H2O2 + NH3 | peroxisome | 1.4.3.3 | DAO | -
MAR08690 | D-ornithine + H2O + O2 -> 5-amino-2-oxopentanoic acid + H+ + H2O2 + NH3 | peroxisome | 1.4.3.3 | DAO | -
MAR13083 | H+ + hypotaurine + NADH + O2 -> H2O + NAD+ + taurine | cytosol | - | FMO1 | 32156684

Subsystem: Metabolism of other amino acids